De Novo Triacylglycerol Biosynthesis TG(18:3(6Z,9Z,12Z)/20:3(8Z,11Z,14Z)/20:2(11Z,14Z)) (SMP0033345, PW034247)

Organism: Homo sapiens
Category: Metabolic

Summary:
A triglyceride (TG, triacylglycerol, TAG, or triacylglyceride) is an ester derived from glycerol and three fatty acids. Triglycerides are the main constituents of body fat in humans and other animals, as well as vegetable fat. They are also present in the blood to enable the bidirectional transference of adipose fat and blood glucose from the liver, and are a major component of human skin oils. (Wikipedia) De novo biosynthesis of triglycerides is also known as the phosphatidic acid pathway, and it is mainly associated with the liver and adipose tissue. All membrane-localized enzymes are coloured dark green in the image. First, dihydroxyacetone phosphate (or glycerone phosphate) from glycolysis is used by the cytosolic enzyme glycerol-3-phosphate dehydrogenase [NAD(+)] to synthesize sn-glycerol 3-phosphate. Second, the mitochondrial outer membrane enzyme glycerol-3-phosphate acyltransferase esterifies an acyl-group to the sn-1 position of sn-glycerol 3-phosphate to form 1-acyl-sn-glycerol 3-phosphate (lysophosphatidic acid or LPA). The next three steps are localized to the endoplasmic reticulum membrane. The enzyme 1-acyl-sn-glycerol-3-phosphate acyltransferase converts LPA into phosphatidic acid (1,2-diacyl-sn-glycerol 3-phosphate) by esterifying an acyl-group to the sn-2 position of the glycerol backbone. Next, magnesium-dependent phosphatidate phosphatase catalyzes the conversion of phosphatidic acid into diacylglycerol. Last, the enzyme diacylglycerol O-acyltransferase synthesizes triacylglycerol from diacylglycerol and a fatty acyl-CoA.

Proteins:
Glycerol-3-phosphate acyltransferase 1, mitochondrial (GPAM, Q9HCL2); Glycerol-3-phosphate dehydrogenase [NAD(+)], cytoplasmic (GPD1, P21695); 1-acyl-sn-glycerol-3-phosphate acyltransferase alpha (AGPAT1, Q99943); Diacylglycerol O-acyltransferase 1 (DGAT1, O75907); Phosphatidate phosphatase LPIN1 (LPIN1, Q14693)

Metabolites:
Coenzyme A; DG(18:3(6Z,9Z,12Z)/20:3(8Z,11Z,14Z)/0:0); Dihomo-gamma-Linolenoyl-CoA; Dihydroxyacetone phosphate; Eicosadienoyl-CoA; Glycerol 3-phosphate; Hydrogen Ion; LPA(18:3(6Z,9Z,12Z)/0:0); NAD; NADH; PA(18:3(6Z,9Z,12Z)/20:3(8Z,11Z,14Z)); Phosphate; TG(18:3(6Z,9Z,12Z)/20:3(8Z,11Z,14Z)/20:2(11Z,14Z)); Water; gamma-Linolenoyl-CoA

Steps:
1. NADH + Dihydroxyacetone phosphate + Hydrogen Ion => NAD + Glycerol 3-phosphate; catalyst: Glycerol-3-phosphate dehydrogenase [NAD(+)], cytoplasmic (GPD1)
2. gamma-Linolenoyl-CoA + Glycerol 3-phosphate => Coenzyme A + LPA(18:3(6Z,9Z,12Z)/0:0); catalyst: Glycerol-3-phosphate acyltransferase 1, mitochondrial (GPAM)
3. Dihomo-gamma-Linolenoyl-CoA + LPA(18:3(6Z,9Z,12Z)/0:0) => Coenzyme A + PA(18:3(6Z,9Z,12Z)/20:3(8Z,11Z,14Z)); catalyst: 1-acyl-sn-glycerol-3-phosphate acyltransferase alpha (AGPAT1)
4. PA(18:3(6Z,9Z,12Z)/20:3(8Z,11Z,14Z)) + Water => DG(18:3(6Z,9Z,12Z)/20:3(8Z,11Z,14Z)/0:0) + Phosphate; catalyst: Phosphatidate phosphatase LPIN1 (LPIN1)
5. Eicosadienoyl-CoA + DG(18:3(6Z,9Z,12Z)/20:3(8Z,11Z,14Z)/0:0) => Coenzyme A + TG(18:3(6Z,9Z,12Z)/20:3(8Z,11Z,14Z)/20:2(11Z,14Z)); catalyst: Diacylglycerol O-acyltransferase 1 (DGAT1)

Linked pathways:
Glycolysis via Dihydroxyacetone phosphate

References:
PMID 18238778, PMID 21873652, PMID 16214399, PMID 8944226, PMID 24549054, PMID 7772607, PMID 14702039, PMID 17974005